AGORA2 Cutibacterium acnes HL005PA4: Inositol phosphate metabolism
Organism: Cutibacterium acnes HL005PA4
9 reactions and 14 genes.

reaction | equation | compartment | EC | gene rule | PMID
inositol 2 dehydrogenase | myo-inositol + Nicotinamide adenine dinucleotide → 2-Inosose + proton + Nicotinamide adenine dinucleotide - reduced | cytosol | 1.1.1.18 | (HMPREF9597_RS06710 or WP_002516633.1 or HMPREF9597_RS06690) or WP_002516663.1 | -
2-Inosose dehydratase | 2-Inosose → D-2,3-Diketo 4-deoxy-epi-inositol + Water | cytosol | 4.2.1.44 | HMPREF9597_RS06695 or WP_002516737.1 | -
D-2,3-Diketo 4-deoxy-epi-inositol dehydratase | D-2,3-Diketo 4-deoxy-epi-inositol + Water → 2-deoxy-5-keto-D-gluconic acid + proton | cytosol | 3.7.1 | HMPREF9597_RS06740 | -
5-deoxy-glucuronate isomerase (EC 5.3.1.-) | 5-Deoxy glucuronic acid ⇌ 2-deoxy-5-keto-D-gluconic acid | cytosol | 5.3.1.30 | WP_002529380.1 or HMPREF9597_RS06745 | -
2-Deoxy-5-Keto-D-gluconate kinase | ATP + 2-deoxy-5-keto-D-gluconic acid → ADP + 6-phosphonato-5-dehydro-2-deoxy-D-gluconate(3-) + proton | cytosol | 2.7.1.92 | HMPREF9597_RS06755 and (HMPREF9597_RS06745 or WP_002529380.1) | -
2-Deoxy-5-keto-D-gluconate 6-phosphate aldolase | 6-phosphonato-5-dehydro-2-deoxy-D-gluconate(3-) → Dihydroxyacetone phosphate + 3-oxopropanoate | cytosol | 4.1.2.29 | HMPREF9597_RS06750 | -
D-2,3-Dikety 4-deoxy-epi-inisitol dehydratase | D-2,3-Diketo 4-deoxy-epi-inositol + Water → 5-Deoxy glucuronic acid + proton | cytosol | 3.7.1.22 | HMPREF9597_RS06740 or HMPREF9597_RS06920 | -
myo-Inositol-hexakisphosphate 6-phosphohydrolase | Water + myo-inositol hexakisphosphate(12-) ⇌ myo-inositol 1,3,4,5,6-pentakisphosphate(10-) + hydrogenphosphate | cytosol | - | HMPREF9597_RS09580 | -
ATP:1-phosphatidyl-1D-myo-inositol-4-phosphate 5-phosphotransferase | ATP + 1-phosphatidyl-1D-myo-inositol 4-phosphate(3-) ⇌ ADP + proton + phosphatidylinositol 4,5-bisphosphate | cytosol | - | WP_002516811.1 | -